Riboflavin metabolism in an organism or community that the file does not name
Subsystem of Aliivibrio_sp_A17_bc61_testmultiplegenomes (TheMEMOLab/SalmonMicrobialGenomeAtlas_SMGA), a genome-scale metabolic model of an organism or community that the file does not name. It holds 9 reactions and 8 genes.
The model file names no subsystems; reactions are grouped by the subsystem or pathway that their identifiers have in BiGG, VMH, KEGG or MetaCyc, so a group may be only a fragment of its pathway.

reaction | equation | compartment | EC | gene rule | PMID
R_rxn00300: GTP 7 8 8 9 dihydrolase diphosphate forming | 3 H2O + GTP → 3 H+ + Diphosphate + Formate + 2 5 Diamino 6 hydroxy 4 5 phosphoribosylamino pyrimidine | cytosol | 3.5.4.25 | Aliivibrio_sp._A17_bc61__testmultiplegenomes.RAST.CDS.878 or Aliivibrio_sp._A17_bc61__testmultiplegenomes.RAST.CDS.346 or Aliivibrio_sp._A17_bc61__testmultiplegenomes.RAST.CDS.347 | -
R_rxn02475: 2 5 Diamino 6 hydroxy 4 5 phosphoribosylamino pyrimidine 2 aminohydrolase | H2O + H+ + 2 5 Diamino 6 hydroxy 4 5 phosphoribosylamino pyrimidine → Ammonium + 5-Amino-6-(5'-phosphoribosylamino)uracil | cytosol | 3.5.4.26 | Aliivibrio_sp._A17_bc61__testmultiplegenomes.RAST.CDS.344 | -
R_rxn02474: 5 amino 6 5 phosphoribitylaminouracil NADP plus 1 oxidoreductase | NADP+ + 5-Amino-6-(5'-phosphoribitylamino)uracil ⇌ H+ + NADPH + 5-Amino-6-(5'-phosphoribosylamino)uracil | cytosol | 1.1.1.193 | Aliivibrio_sp._A17_bc61__testmultiplegenomes.RAST.CDS.344 | -
R_rxn05040: D ribulose 5 phosphate formate lyase L 3 4 dihydroxybutan 2 one 4 phosphate forming | D-Ribulose 5-phosphate → H+ + Formate + 3,4-dihydroxy-2-butanone 4-phosphate | cytosol | 4.1.99.12 | Aliivibrio_sp._A17_bc61__testmultiplegenomes.RAST.CDS.346 or Aliivibrio_sp._A17_bc61__testmultiplegenomes.RAST.CDS.347 | -
R_rxn03080: 5 amino 6 D ribitylaminouracil butanedionetransferase | 4-(1-D-Ribitylamino)-5-aminouracil + 3,4-dihydroxy-2-butanone 4-phosphate → 2 H2O + H+ + Phosphate + 6,7-Dimethyl-8-(1-D-ribityl)lumazine | cytosol | 2.5.1.78 | Aliivibrio_sp._A17_bc61__testmultiplegenomes.RAST.CDS.348 | -
R_rxn00048: 6 7 Dimethyl 8 1 D ribityllumazine 6 7 dimethyl 8 1 D ribityllumazine 2 3 butanediyltransferase | H+ + 2 6,7-Dimethyl-8-(1-D-ribityl)lumazine → Riboflavin + 4-(1-D-Ribitylamino)-5-aminouracil | cytosol | 2.5.1.9 | Aliivibrio_sp._A17_bc61__testmultiplegenomes.RAST.CDS.345 or Aliivibrio_sp._A17_bc61__testmultiplegenomes.RAST.CDS.1140 | -
R_rxn00392: ATP riboflavin 5 phosphotransferase | ATP + Riboflavin ⇌ H+ + ADP + FMN | cytosol | 2.7.1.26 | Aliivibrio_sp._A17_bc61__testmultiplegenomes.RAST.CDS.91 | -
R_rxn00122: ATP FMN adenylyltransferase | ATP + FMN → Diphosphate + FAD | cytosol | 2.7.7.2 | Aliivibrio_sp._A17_bc61__testmultiplegenomes.RAST.CDS.91 | -
R_rxn10506: 2 5 diamino 6 ribitylamino 43H pyrimidinone 5 phosphate deaminase | H2O + H+ + 2,5-diamino-6-ribitylamino-4(3H)-pyrimidinone 5'-phosphate → Ammonium + 5-Amino-6-(5'-phosphoribitylamino)uracil | cytosol | 3.5.4.- | Aliivibrio_sp._A17_bc61__testmultiplegenomes.RAST.CDS.344 | -

Genes: Aliivibrio_sp._A17_bc61__testmultiplegenomes.RAST.CDS.345, Aliivibrio_sp._A17_bc61__testmultiplegenomes.RAST.CDS.1140, Aliivibrio_sp._A17_bc61__testmultiplegenomes.RAST.CDS.91, Aliivibrio_sp._A17_bc61__testmultiplegenomes.RAST.CDS.878, Aliivibrio_sp._A17_bc61__testmultiplegenomes.RAST.CDS.346, Aliivibrio_sp._A17_bc61__testmultiplegenomes.RAST.CDS.347, Aliivibrio_sp._A17_bc61__testmultiplegenomes.RAST.CDS.344, Aliivibrio_sp._A17_bc61__testmultiplegenomes.RAST.CDS.348